One subsystem of SRR9222511.asm1 (Gibbons-Lab/2021_microbiome_course_data), a genome-scale metabolic model of an organism or community that the file does not name: 11 reactions and 8 genes.
The model file names no subsystems; reactions are grouped by the subsystem or pathway that their identifiers have in BiGG, VMH, KEGG or MetaCyc, so a group may be only a fragment of its pathway.

reaction | equation | compartment | EC | gene rule | PMID
Agmatine deaminase | Agmatine + H2O => N-Carbamoylputrescine + Ammonium | cytosol | 3.5.3.12 | k141_292_150 | -
N-carbamoylputrescine amidohydrolase | N-Carbamoylputrescine + 2 H2O + H+ => Bicarbonate + Ammonium + Putrescine | cytosol | - | k141_55_3 | -
Allantoinase | Allantoin + H2O => Allantoate + H+ | cytosol | 3.5.2.5 | k141_2396_2 | -
Glycine cleavage system, cytosol | CO2 + 5,10-Methylenetetrahydrofolate + Nicotinamide adenine dinucleotide - reduced + Ammonium => Glycine + Nicotinamide adenine dinucleotide + 5,6,7,8-Tetrahydrofolate | cytosol | 1.4.4.2, 1.8.1.4, 2.1.2.10 | k141_2609_118 | -
NADH:flavorubredoxin oxidoreductase | H+ + Nicotinamide adenine dinucleotide - reduced + 2 Nitric oxide => H2O + Nitrous oxide + Nicotinamide adenine dinucleotide | cytosol | 1.7.1.14 | k141_1377_83 and k141_173_32 | -
Nitrite Reductase (NADPH) | 5 H+ + 3 Nicotinamide adenine dinucleotide phosphate - reduced + Nitrite => 2 H2O + 3 Nicotinamide adenine dinucleotide phosphate + Ammonium | cytosol | 1.7.1.4 | k141_1377_83 | -
Nitrite reductase (NADH) | 4 H+ + 3 Nicotinamide adenine dinucleotide - reduced + Nitrite => H2O + 3 Nicotinamide adenine dinucleotide + Ammonium hydroxide | cytosol | - | k141_1377_83 | -
Nitrite reductase (NADPH) | 4 H+ + 3 Nicotinamide adenine dinucleotide phosphate - reduced + Nitrite => H2O + 3 Nicotinamide adenine dinucleotide phosphate + Ammonium hydroxide | cytosol | 1.7.1.4 | k141_1377_83 | -
Ureidoglycolate hydrolase | H2O + 2 H+ + (-)-Ureidoglycolate => CO2 + Glyoxylate + 2 Ammonium | cytosol | 3.5.1.116, 3.5.3.19 | - | -
Glutamate dehydrogenase (NAD) | L-Glutamate + H2O + Nicotinamide adenine dinucleotide <=> 2-Oxoglutarate + 2 H+ + Nicotinamide adenine dinucleotide - reduced + Ammonia | cytosol | 1.4.1.2, 1.4.1.3, 1.4.1.4 | k141_297_65 | -
L-glutamate ferredoxin oxidoreductase | 2-Oxoglutarate + 2 Reduced ferredoxin + L-Glutamine + 2 H+ => 2 Oxidized ferredoxin + 2 L-Glutamate | cytosol | 1.4.7.1 | k141_292_129 | -

Subsystem: Nitrogen metabolism